One subsystem of 585531.7 (emmamglass/ProbioticsAndWomensHealth), a genome-scale metabolic model of Aeromicrobium marinum DSM 15272: 13 reactions and 16 genes.
The model file names no subsystems; reactions are grouped by the subsystem or pathway that their identifiers have in BiGG, VMH, KEGG or MetaCyc, so a group may be only a fragment of its pathway.
Gene identifiers with a prefix, such as acti:UA75_21480, appear to be sequence matches in KEGG and can belong to other species.

1. CoA:apo-[acyl-carrier-protein] pantetheinephosphotransferase, EC 2.7.8.-, 2.7.8.7
   apo-ACP + CoA ⇌ Adenosine 3-5-bisphosphate + ACP  (cytosol)
   Genes: acti:UA75_21480 or aeb:C6I20_01710 or aef:GEV26_05005

2. Acetolactate Synthase, EC 2.2.1.6
   2 Pyruvate + H+ → CO2 + ALCTT  (cytosol)
   Genes: aeb:C6I20_09960 or aez:C3E78_12640 or aer:AERYTH_07040

3. 2,3-Dihydroxy-3-Methylbutanoate:Nadp+ Oxidoreductase (Isomerizing), EC 1.1.1.86
   ALCTT + NADPH + H+ ⇌ 2,3-Dihydroxy-isovalerate + NADP  (cytosol)
   Genes: aez:C3E78_11955

4. 2,3-Dihydroxy-3-methylbutanoate hydro-lyase, EC 4.2.1.9
   2,3-Dihydroxy-isovalerate → H2O + 3-Methyl-2-oxobutanoate  (cytosol)
   Genes: aeb:C6I20_09975

5. 3-CH3-2-OXOBUTANOATE-OH-CH3-XFER-RXN, EC 2.1.2.11
   H2O + 3-Methyl-2-oxobutanoate + 5-10-Methylenetetrahydrofolate ⇌ 2-Dehydropantoate + Tetrahydrofolate  (cytosol)
   Genes: aer:AERYTH_11080

6. ATP:pantothenate 4'-phosphotransferase, EC 2.7.1.33, 2.7.1.34
   Pantetheine + ATP ⇌ Phosphopantetheine + ADP + H+  (cytosol)
   Genes: aeb:C6I20_00665 or cms:CMS2660 or aeb:C6I20_01700

7. Pantetheine-Phosphate Adenylyltransferase, EC 2.7.7.3
   ATP + Phosphopantetheine → PPi + Dephospho-CoA  (cytosol)
   Genes: aef:GEV26_06025

8. Dephospho-Coa Kinase, EC 2.7.1.24
   Dephospho-CoA + ATP → ADP + CoA + H+  (cytosol)
   Genes: aer:AERYTH_10195 or cyi:CBM981_2086

9. ATP:pantothenate 4'-phosphotransferase, EC 2.7.1.33
   N-Pantothenoylcysteine + ATP ⇌ (R)-4'-Phosphopantothenoyl-L-cysteine + ADP + H+  (cytosol)
   Genes: aeb:C6I20_00665 or cms:CMS2660 or aeb:C6I20_01700

10. N-[(R)-4'-Phosphopantothenoyl]-L-cysteine carboxy-lyase, EC 4.1.1.36
   (R)-4'-Phosphopantothenoyl-L-cysteine + H+ → CO2 + Phosphopantetheine  (cytosol)
   Genes: aez:C3E78_10180

11. ATP:pantothenate 4-phosphotransferase
   H2O [cytosol] + ATP [cytosol] + PAN [extracellular] → ADP [cytosol] + Phosphate [cytosol] + H+ [cytosol] + PAN [cytosol]

12. ATP:pantothenate 4'-phosphotransferase, EC 2.7.1.33
   ATP + PAN ⇌ 4-phosphopantothenate + ADP + H+  (cytosol)
   Genes: aeb:C6I20_00665 or cms:CMS2660 or aeb:C6I20_01700

13. (R)-4'-Phosphopantothenate:L-Cysteine Ligase, EC 6.3.2.5
   4-phosphopantothenate + CTP + L-Cysteine → PPi + CMP + 2 H+ + (R)-4'-Phosphopantothenoyl-L-cysteine  (cytosol)
   Genes: aez:C3E78_10180

Subsystem: Pantothenate and CoA biosynthesis